Glycerophospholipid metabolism in Listeria monocytogenes SLCC 2540 (part 1 of 2)
Subsystem of AGORA 1.03 Listeria monocytogenes SLCC 2540, a genome-scale metabolic model of Listeria monocytogenes SLCC 2540. It holds 164 reactions and 19 genes.

- 14-methyl-hexa-decanoyl-ACP + CoA ⇌ acyl carrier protein + fa12coa,Anteiso-C17:0 CoA Anteisoheptadecanoyl-CoA in the cytosol. 14-methyl-hexa-decanoyl-ACP[acyl-carrier-protein] transferase, encoded by 879089.6.peg.1890.
- 2-methylbutanoyl-CoA(4-) + acyl carrier protein ⇌ 2-methylbutanoyl-ACP,2-methylbutyryl-ACP + CoA in the cytosol. 2-methylbutanoyl-CoA[acyl-carrier-protein] transferase, encoded by 879089.6.peg.1890.
- 12-methyl-tetra-decanoyl-ACP + CoA ⇌ acyl carrier protein + fa4coa,Anteiso-C15:0 CoA Anteisopentadecanoyl-CoA in the cytosol. 12-methyl-tetra-decanoyl-ACP[acyl-carrier-protein] transferase, encoded by 879089.6.peg.1890.
- acyl carrier protein + isobutyryl-CoA(4-) ⇌ 2-methylpropionyl-ACP,isobutyryl-ACP + CoA in the cytosol. 2-methylpropionyl-CoA[acyl-carrier-protein] transferase, encoded by 879089.6.peg.1890.
- 14-methyl-pentadecanoyl-ACP + CoA ⇌ acyl carrier protein + fa6coa,Iso-C16:0 CoA Isohexadecanoyl-CoA in the cytosol. 14-methyl-pentadecanoyl-ACP[acyl-carrier-protein] transferase, encoded by 879089.6.peg.1890.
- 15-methyl-hexa-decanoyl-ACP + CoA ⇌ acyl carrier protein + fa11coa, Iso-C17:0 CoA Isoheptadecanoyl-CoA in the cytosol. 15-methyl-hexa-decanoyl-ACP[acyl-carrier-protein] transferase, encoded by 879089.6.peg.1890.
- 13-methyl-tetra-decanoyl-ACP + CoA ⇌ acyl carrier protein + fa3coa,Iso-C15:0 CoA Isopentadecanoyl-CoA in the cytosol. 13-methyl-tetra-decanoyl-ACP[acyl-carrier-protein] transferase, encoded by 879089.6.peg.1890.
- 12-methyl-tridecanoyl-ACP + CoA ⇌ acyl carrier protein + fa1coa,Iso-C14:0 CoA Isotetradecanoyl-CoA in the cytosol. 12-methyl-tridecanoyl-ACP[acyl-carrier-protein] transferase, encoded by 879089.6.peg.1890.
- acyl carrier protein + Isovaleryl-CoA ⇌ 3-methylbutanoyl-ACP,isovaleryl-ACP + CoA in the cytosol. 3-methylbutanoyl-CoA[acyl-carrier-protein] transferase, encoded by 879089.6.peg.1890.
- CoA + Palmitoyl-ACP (n-C16:0ACP) ⇌ acyl carrier protein + Palmitoyl-CoA (n-C16:0CoA) in the cytosol. hexadecanoyl-ACP[acyl-carrier-protein] transferase, encoded by 879089.6.peg.1890.
- CoA + Octadecanoyl-ACP (n-C18:0ACP) ⇌ acyl carrier protein + Stearoyl-CoA (n-C18:0CoA) in the cytosol. stearyl-ACP[acyl-carrier-protein] transferase, encoded by 879089.6.peg.1890.
- CoA + Myristoyl-ACP (n-C14:0ACP) ⇌ acyl carrier protein + Tetradecanoyl-CoA (n-C14:0CoA) in the cytosol. tetradecanoyl-ACP[acyl-carrier-protein] transferase, encoded by 879089.6.peg.1890.
- 1-tetradecanoyl-sn-glycerol 3-phosphate + Tetradecanoyl-CoA (n-C14:0CoA) → CoA + 1,2-ditetradecanoyl-sn-glycerol 3-phosphate in the cytosol. myristoyl-1-acylglycerol-3-phosphate O-acyltransferase, encoded by 879089.6.peg.1728.
- CTP + H+ + 1,2-ditetradecanoyl-sn-glycerol 3-phosphate → CDP-1,2-ditetradecanoylglycerol + Diphosphate in the cytosol. CDP-diacylglycerol synthetase (n-C14:0) (EC 2.7.7.41), encoded by 879089.6.peg.1366.
- CDP-1,2-ditetradecanoylglycerol + Glycerol 3-phosphate → CMP + H+ + Phosphatidylglycerophosphate (ditetradecanoyl, n-C14:0) in the cytosol. Phosphatidylglycerol synthase (n-C14:0), encoded by 879089.6.peg.1447.
- CDP-1,2-ditetradecanoylglycerol + L-serine → CMP + H+ + phosphatidylserine (ditetradecanoyl, n-C14:0) in the cytosol. Phosphatidylserine syntase (n-C14:0), no gene assigned.
- H+ + phosphatidylserine (ditetradecanoyl, n-C14:0) → CO2 + phosphatidylethanolamine (ditetradecanoyl, n-C14:0) in the cytosol. Phosphatidylserine decarboxylase (n-C14:0), no gene assigned.
- 1-octadecanoyl-sn-glycerol 3-phosphate + Stearoyl-CoA (n-C18:0CoA) → CoA + 1,2-dioctadecanoyl-sn-glycerol 3-phosphate in the cytosol. stearoyl-1-acylglycerol-3-phosphate O-acyltransferase, encoded by 879089.6.peg.1728.
- CTP + H+ + 1,2-dioctadecanoyl-sn-glycerol 3-phosphate → CDP-1,2-dioctadecanoylglycerol + Diphosphate in the cytosol. CDP-diacylglycerol synthetase (n-C18:0) (EC 2.7.7.41), encoded by 879089.6.peg.1366.
- CDP-1,2-dioctadecanoylglycerol + Glycerol 3-phosphate → CMP + H+ + Phosphatidylglycerophosphate (dioctadecanoyl, n-C18:0) in the cytosol. Phosphatidylglycerol synthase (n-C18:0) (EC 2.7.8.5), encoded by 879089.6.peg.1447.
- H2O + Phosphatidylglycerophosphate (dioctadecanoyl, n-C18:0) → Phosphatidylglycerol (dioctadecanoyl, n-C18:0) + phosphate in the cytosol. phosphatidylglycerol phosphate phosphatase (n-C18:0) (EC 3.1.3.27), no gene assigned.
- 2 Phosphatidylglycerol (dioctadecanoyl, n-C18:0) ⇌ cardiolipin (tetraoctadecanoyl, n-C18:0) + Glycerol in the cytosol. stearoyl-cardiolipin synthase, encoded by 879089.6.peg.2540 or 879089.6.peg.8.
- 2 Phosphatidylglycerol (ditetradecanoyl, n-C14:0) ⇌ cardiolipin (tetratetradecanoyl, n-C14:0) + Glycerol in the cytosol. myristoyl-cardiolipin synthase, encoded by 879089.6.peg.2540 or 879089.6.peg.8.
- 2 Phosphatidylglycerol (dihexadecanoyl, n-C16:0) ⇌ cardiolipin (tetrahexadecanoyl, n-C16:0) + Glycerol in the cytosol. palmitoyl-cardiolipin synthase, encoded by 879089.6.peg.2540 or 879089.6.peg.8.
- 2 Phosphatidylglycerol (12-methyl-tetradecanoyl, anteiso-C15) ⇌ cardiolipin (12-methyl-tetradecanoyl, anteiso-C15) + Glycerol in the cytosol. anteisopentadecanoyl-cardiolipin synthase, encoded by 879089.6.peg.2540 or 879089.6.peg.8.
- 2 Phosphatidylglycerol (14-methyl-hexadecanoyl, anteiso-C17) ⇌ cardiolipin (14-methyl-hexadecanoyl, anteiso-C17) + Glycerol in the cytosol. anteisoheptadecanoyl-cardiolipin synthase, encoded by 879089.6.peg.2540 or 879089.6.peg.8.
- 2 Phosphatidylglycerol (12-methyltridecanoyl, iso-C14) ⇌ cardiolipin (12-methyl-tridecanoyl, iso-C14) + Glycerol in the cytosol. isotetradecanoyl-cardiolipin synthase, encoded by 879089.6.peg.2540 or 879089.6.peg.8.
- 2 Phosphatidylglycerol (13-methyltetradecanoyl, iso-C15) ⇌ cardiolipin (13-methyl-tetradecanoyl, iso-C15) + Glycerol in the cytosol. isopentadecanoyl-cardiolipin synthase, encoded by 879089.6.peg.2540 or 879089.6.peg.8.
- 2 Phosphatidylglycerol (14-methylpentadecanoyl, iso-C16) ⇌ cardiolipin (14-methyl-pentadecanoyl, iso-C16) + Glycerol in the cytosol. isohexadecanoyl-cardiolipin synthase, encoded by 879089.6.peg.2540 or 879089.6.peg.8.
- 2 Phosphatidylglycerol (15-methyl-hexadecanoyl, iso-C17) ⇌ cardiolipin (15-methyl-hexadecanoyl, iso-C17) + Glycerol in the cytosol. isoheptadecanoyl-cardiolipin synthase, encoded by 879089.6.peg.2540 or 879089.6.peg.8.
- Glycerol + NAD+ → glycerone + H+ + NADH in the cytosol. Glycerol dehydrogenase (EC 1.1.1.6), encoded by 879089.6.peg.1817.
- ATP + Glycerol → ADP + Glycerol 3-phosphate + H+ in the cytosol. Glycerol Kinase (EC 2.7.1.30), encoded by 879089.6.peg.1619.
- Dodecanoyl-ACP (n-C12:0ACP) + Glycerol 3-phosphate → 1-acyl-sn-glycerol 3-phosphate(2-) + acyl carrier protein in the cytosol. glycerol-3-phosphate acyltransferase (C12:0) (EC 2.3.1.15), encoded by 879089.6.peg.1335 and (879089.6.peg.1891 or 879089.6.peg.1892).
- 1-acyl-sn-glycerol 3-phosphate(2-) + Dodecanoyl-ACP (n-C12:0ACP) → acyl carrier protein + 1,2-didodecanoyl-sn-glycerol 3-phosphate in the cytosol. 1-tetradecanoyl-sn-glycerol 3-phosphate O-acyltransferase (n-C12:0) (EC 2.3.1.51), encoded by 879089.6.peg.1728.
- CTP + H+ + 1,2-didodecanoyl-sn-glycerol 3-phosphate → CDP-1,2-didodecanoylglycerol + Diphosphate in the cytosol. CDP-diacylglycerol synthetase (n-C12:0) (EC 2.7.7.41), encoded by 879089.6.peg.1366.
- CDP-1,2-didodecanoylglycerol + Glycerol 3-phosphate → CMP + H+ + Phosphatidylglycerophosphate (didodecanoyl, n-C12:0) in the cytosol. Phosphatidylglycerol synthase (n-C12:0) (EC 2.7.8.5), encoded by 879089.6.peg.1447.
- CDP-1,2-didodecanoylglycerol + L-serine → CMP + H+ + phosphatidylserine (didodecanoyl, n-C12:0) in the cytosol. Phosphatidylserine syntase (n-C12:0) (EC 2.7.8.8), no gene assigned.
- H+ + phosphatidylserine (didodecanoyl, n-C12:0) → CO2 + phosphatidylethanolamine (didodecanoyl, n-C12:0) in the cytosol. Phosphatidylserine decarboxylase (n-C12:0) (EC 4.1.1.65), no gene assigned.
- 1-acyl-sn-glycerol 3-phosphate(2-) + H2O → laurate + Glycerol 3-phosphate + H+ in the cytosol. Lysophospholipase L1 (2-acylglycerophosphotidate, n-C12:0), encoded by 879089.6.peg.1309.
- Glycerol 3-phosphate + Myristoyl-ACP (n-C14:0ACP) → 1-tetradecanoyl-sn-glycerol 3-phosphate + acyl carrier protein in the cytosol. glycerol-3-phosphate acyltransferase (C14:0) (EC 2.3.1.15), encoded by 879089.6.peg.1335 and (879089.6.peg.1891 or 879089.6.peg.1892).
- 1-tetradecanoyl-sn-glycerol 3-phosphate + Myristoyl-ACP (n-C14:0ACP) → acyl carrier protein + 1,2-ditetradecanoyl-sn-glycerol 3-phosphate in the cytosol. 1-tetradecanoyl-sn-glycerol 3-phosphate O-acyltransferase (n-C14:0) (EC 2.3.1.51), encoded by 879089.6.peg.1728.
- 1-tetradecanoyl-sn-glycerol 3-phosphate + H2O → Glycerol 3-phosphate + H+ + tetradecanoate (n-C14:0) in the cytosol. Lysophospholipase L1 (2-acylglycerophosphotidate, n-C14:0), encoded by 879089.6.peg.1309.
- Glycerol 3-phosphate + cis-tetradec-7-enoyl-[acyl-carrier protein] (n-C14:1) → 1-tetradec-7-enoyl-sn-glycerol 3-phosphate + acyl carrier protein in the cytosol. glycerol-3-phosphate acyltransferase (C14:1) (EC 2.3.1.15), encoded by 879089.6.peg.1335 and (879089.6.peg.1891 or 879089.6.peg.1892).
- 1-tetradec-7-enoyl-sn-glycerol 3-phosphate + cis-tetradec-7-enoyl-[acyl-carrier protein] (n-C14:1) → acyl carrier protein + 1,2-ditetradec-7-enoyl-sn-glycerol 3-phosphate in the cytosol. 1-tetradec-7-enoyl-sn-glycerol 3-phosphate O-acyltransferase (n-C14:1) (EC 2.3.1.51), encoded by 879089.6.peg.1728.
- CTP + H+ + 1,2-ditetradec-7-enoyl-sn-glycerol 3-phosphate → CDP-1,2-ditetradec-7-enoylglycerol + Diphosphate in the cytosol. CDP-diacylglycerol synthetase (n-C14:1) (EC 2.7.7.41), encoded by 879089.6.peg.1366.
- CDP-1,2-ditetradec-7-enoylglycerol + Glycerol 3-phosphate → CMP + H+ + Phosphatidylglycerophosphate (ditetradec-7-enoyl, n-C14:1) in the cytosol. Phosphatidylglycerol synthase (n-C14:1), encoded by 879089.6.peg.1447.
- 1-tetradec-7-enoyl-sn-glycerol 3-phosphate + H2O → Glycerol 3-phosphate + H+ + tetradecenoate (n-C14:1) in the cytosol. Lysophospholipase L1 (2-acylglycerophosphotidate, n-C14:1), encoded by 879089.6.peg.1309.
- Glycerol 3-phosphate + Palmitoyl-ACP (n-C16:0ACP) → 1-hexadecanoyl-sn-glycerol 3-phosphate + acyl carrier protein in the cytosol. glycerol-3-phosphate acyltransferase (C16:0) (EC 2.3.1.15), encoded by 879089.6.peg.1335 and (879089.6.peg.1891 or 879089.6.peg.1892).
- 1-hexadecanoyl-sn-glycerol 3-phosphate + Palmitoyl-CoA (n-C16:0CoA) → CoA + 1,2-dihexadecanoyl-sn-glycerol 3-phosphate in the cytosol. palmitoyl-1-acylglycerol-3-phosphate O-acyltransferase, encoded by 879089.6.peg.1728.
- CTP + H+ + 1,2-dihexadecanoyl-sn-glycerol 3-phosphate → CDP-1,2-dihexadecanoylglycerol + Diphosphate in the cytosol. CDP-diacylglycerol synthetase (n-C16:0) (EC 2.7.7.41), encoded by 879089.6.peg.1366.
- CDP-1,2-dihexadecanoylglycerol + Glycerol 3-phosphate → CMP + H+ + Phosphatidylglycerophosphate (dihexadecanoyl, n-C16:0) in the cytosol. Phosphatidylglycerol synthase (n-C16:0) (EC 2.7.8.5), encoded by 879089.6.peg.1447.
- CDP-1,2-dihexadecanoylglycerol + L-serine → CMP + H+ + phosphatidylserine (dihexadecanoyl, n-C16:0) in the cytosol. Phosphatidylserine syntase (n-C16:0) (EC 2.7.8.8), no gene assigned.
- H+ + phosphatidylserine (dihexadecanoyl, n-C16:0) → CO2 + phosphatidylethanolamine (dihexadecanoyl, n-C16:0) in the cytosol. Phosphatidylserine decarboxylase (n-C16:0) (EC 4.1.1.65), no gene assigned.
- 1-hexadecanoyl-sn-glycerol 3-phosphate + Palmitoyl-ACP (n-C16:0ACP) → acyl carrier protein + 1,2-dihexadecanoyl-sn-glycerol 3-phosphate in the cytosol. 1-hexadecanoyl-sn-glycerol 3-phosphate O-acyltransferase (n-C16:0) (EC 2.3.1.51), encoded by 879089.6.peg.1728.
- 1-hexadecanoyl-sn-glycerol 3-phosphate + H2O → Glycerol 3-phosphate + H+ + Hexadecanoate (n-C16:0) in the cytosol. Lysophospholipase L1 (2-acylglycerophosphotidate, n-C16:0), encoded by 879089.6.peg.1309.
- Glycerol 3-phosphate + cis-hexadec-9-enoyl-[acyl-carrier protein] (n-C16:1) → 1-hexadec-9-enoyl-sn-glycerol 3-phosphate + acyl carrier protein in the cytosol. glycerol-3-phosphate acyltransferase (C16:1) (EC 2.3.1.15), encoded by 879089.6.peg.1335 and (879089.6.peg.1891 or 879089.6.peg.1892).
- 1-hexadec-9-enoyl-sn-glycerol 3-phosphate + cis-hexadec-9-enoyl-[acyl-carrier protein] (n-C16:1) → acyl carrier protein + 1,2-dihexadec-9-enoyl-sn-glycerol 3-phosphate in the cytosol. 1-hexadec-7-enoyl-sn-glycerol 3-phosphate O-acyltransferase (n-C16:1) (EC 2.3.1.51), encoded by 879089.6.peg.1728.
- CTP + H+ + 1,2-dihexadec-9-enoyl-sn-glycerol 3-phosphate → CDP-1,2-dihexadec-9-enoylglycerol + Diphosphate in the cytosol. CDP-diacylglycerol synthetase (n-C16:1) (EC 2.7.7.41), encoded by 879089.6.peg.1366.
- CDP-1,2-dihexadec-9-enoylglycerol + Glycerol 3-phosphate → CMP + H+ + Phosphatidylglycerophosphate (dihexadec-9-enoyl, n-C16:1) in the cytosol. Phosphatidylglycerol synthase (n-C16:1) (EC 2.7.8.5), encoded by 879089.6.peg.1447.
- 1-hexadec-9-enoyl-sn-glycerol 3-phosphate + H2O → Glycerol 3-phosphate + H+ + Hexadecenoate (n-C16:1) in the cytosol. Lysophospholipase L1 (2-acylglycerophosphotidate, n-C16:1), encoded by 879089.6.peg.1309.
- Glycerol 3-phosphate + Octadecanoyl-ACP (n-C18:0ACP) → 1-octadecanoyl-sn-glycerol 3-phosphate + acyl carrier protein in the cytosol. glycerol-3-phosphate acyltransferase (C18:0) (EC 2.3.1.15), encoded by 879089.6.peg.1335 and (879089.6.peg.1891 or 879089.6.peg.1892).
- 1-octadecanoyl-sn-glycerol 3-phosphate + Octadecanoyl-ACP (n-C18:0ACP) → acyl carrier protein + 1,2-dioctadecanoyl-sn-glycerol 3-phosphate in the cytosol. 1-octadecanoyl-sn-glycerol 3-phosphate O-acyltransferase (n-C18:0) (EC 2.3.1.51), encoded by 879089.6.peg.1728.
- H2O + 1,2-dioctadecanoyl-sn-glycerol 3-phosphate → 1,2-Diacyl-sn-glycerol (dioctadecanoyl, n-C18:0) + phosphate in the cytosol. Phosphatidate phosphatase (n-C18:0), no gene assigned.
- 1,2-Diacyl-sn-glycerol (dioctadecanoyl, n-C18:0) + ATP → ADP + H+ + 1,2-dioctadecanoyl-sn-glycerol 3-phosphate in the cytosol. diacylglycerol kinase (n-C18:0), encoded by 879089.6.peg.1544.
- 1-octadecanoyl-sn-glycerol 3-phosphate + H2O → Glycerol 3-phosphate + H+ + octadecanoate (n-C18:0) in the cytosol. Lysophospholipase L1 (2-acylglycerophosphotidate, n-C18:0), encoded by 879089.6.peg.1309.
- Glycerol 3-phosphate + cis-octadec-11-enoyl-[acyl-carrier protein] (n-C18:1) → 1-octadec-11-enoyl-sn-glycerol 3-phosphate + acyl carrier protein in the cytosol. glycerol-3-phosphate acyltransferase (C18:1) (EC 2.3.1.15), encoded by 879089.6.peg.1335 and (879089.6.peg.1891 or 879089.6.peg.1892).
- 1-octadec-11-enoyl-sn-glycerol 3-phosphate + cis-octadec-11-enoyl-[acyl-carrier protein] (n-C18:1) → acyl carrier protein + 1,2-dioctadec-11-enoyl-sn-glycerol 3-phosphate in the cytosol. 1-octadec-7-enoyl-sn-glycerol 3-phosphate O-acyltransferase (n-C18:1) (EC 2.3.1.51), encoded by 879089.6.peg.1728.
- CTP + H+ + 1,2-dioctadec-11-enoyl-sn-glycerol 3-phosphate → CDP-1,2-dioctadec-11-enoylglycerol + Diphosphate in the cytosol. CDP-diacylglycerol synthetase (n-C18:1) (EC 2.7.7.41), encoded by 879089.6.peg.1366.
- CDP-1,2-dioctadec-11-enoylglycerol + Glycerol 3-phosphate → CMP + H+ + Phosphatidylglycerophosphate (dioctadec-11-enoyl, n-C18:1) in the cytosol. Phosphatidylglycerol synthase (n-C18:1) (EC 2.7.8.5), encoded by 879089.6.peg.1447.
- 1-octadec-11-enoyl-sn-glycerol 3-phosphate + H2O → Glycerol 3-phosphate + H+ + octadecenoate (n-C18:1) in the cytosol. Lysophospholipase L1 (2-acylglycerophosphotidate, n-C18:1), encoded by 879089.6.peg.1309.
- fa4coa,Anteiso-C15:0 CoA Anteisopentadecanoyl-CoA + Glycerol 3-phosphate + H+ → 1-anteisopentadecanoyl-sn-glycerol 3-phosphate (12-methyl-tetradecanoyl, anteiso-C15) + CoA in the cytosol. anteisopentadecanoyl-glycerol-3-phosphate O-acyltransferase, encoded by 879089.6.peg.1335 and (879089.6.peg.1891 or 879089.6.peg.1892).
- 1-anteisopentadecanoyl-sn-glycerol 3-phosphate (12-methyl-tetradecanoyl, anteiso-C15) + fa4coa,Anteiso-C15:0 CoA Anteisopentadecanoyl-CoA → CoA + H+ + 1,2-dianteisopentadecanoyl-sn-glycerol 3-phosphate (12-methyl-tetradecanoyl, anteiso-C15) in the cytosol. anteisopentadecanoyl-1-acylglycerol-3-phosphate O-acyltransferase, encoded by 879089.6.peg.1728.
- CTP + H+ + 1,2-dianteisopentadecanoyl-sn-glycerol 3-phosphate (12-methyl-tetradecanoyl, anteiso-C15) → CDP-1,2-dianteisopentadecanoylglycerol (12-methyl-tetradecanoyl, anteiso-C15) + Diphosphate in the cytosol. anteisopentadecanoyl-phosphatidate cytidylyltransferase, encoded by 879089.6.peg.1366.
- CDP-1,2-dianteisopentadecanoylglycerol (12-methyl-tetradecanoyl, anteiso-C15) + Glycerol 3-phosphate → CMP + H+ + Phosphatidylglycerophosphate (12-methyl-tetradecanoyl, anteiso-C15) in the cytosol. anteisopentadecanoyl-CDPdiacylglycerolsn-glycerol-3-phosphate 3-phosphatidyltransferase, encoded by 879089.6.peg.1447.
- fa12coa,Anteiso-C17:0 CoA Anteisoheptadecanoyl-CoA + Glycerol 3-phosphate → 1-anteisoheptadecanoyl-sn-glycerol 3-phosphate (14-methyl-hexadecanoyl, anteiso-C17) + CoA in the cytosol. anteisoheptadecanoyl-glycerol-3-phosphate O-acyltransferase, encoded by 879089.6.peg.1335 and (879089.6.peg.1891 or 879089.6.peg.1892).
- 1-anteisoheptadecanoyl-sn-glycerol 3-phosphate (14-methyl-hexadecanoyl, anteiso-C17) + fa12coa,Anteiso-C17:0 CoA Anteisoheptadecanoyl-CoA → CoA + 1,2-dianteisoheptadecanoyl-sn-glycerol 3-phosphate (14-methyl-hexadecanoyl, anteiso-C17) in the cytosol. anteisoheptadecanoyl-1-acylglycerol-3-phosphate O-acyltransferase, encoded by 879089.6.peg.1728.
- CTP + H+ + 1,2-dianteisoheptadecanoyl-sn-glycerol 3-phosphate (14-methyl-hexadecanoyl, anteiso-C17) → CDP-1,2-dianteisoheptadecanoylglycerol (14-methyl-hexadecanoyl, anteiso-C17) + Diphosphate in the cytosol. anteisoheptadecanoyl-phosphatidate cytidylyltransferase, encoded by 879089.6.peg.1366.
- CDP-1,2-dianteisoheptadecanoylglycerol (14-methyl-hexadecanoyl, anteiso-C17) + Glycerol 3-phosphate → CMP + H+ + Phosphatidylglycerophosphate (14-methyl-hexadecanoyl, anteiso-C17) in the cytosol. anteisoheptadecanoyl-CDPdiacylglycerolsn-glycerol-3-phosphate 3-phosphatidyltransferase, encoded by 879089.6.peg.1447.
- H2O + Phosphatidylglycerophosphate (14-methyl-hexadecanoyl, anteiso-C17) → Phosphatidylglycerol (14-methyl-hexadecanoyl, anteiso-C17) + phosphate in the cytosol. anteisoheptadecanoyl-Phosphatidylglycerophosphate phosphohydrolase, no gene assigned.
- CDP-1,2-dianteisoheptadecanoylglycerol (14-methyl-hexadecanoyl, anteiso-C17) + L-serine → CMP + H+ + Phosphatidylserine (14-methyl-hexadecanoyl, anteiso-C17) in the cytosol. anteisoheptadecanoyl-CDPdiacylglycerol-serine O-phosphatidyltransferase, no gene assigned.
- H+ + Phosphatidylserine (14-methyl-hexadecanoyl, anteiso-C17) → CO2 + Phosphatidylethanolamine (14-methyl-hexadecanoyl, anteiso-C17) in the cytosol. anteisoheptadecanoyl-phosphatidylserine decarboxylase, no gene assigned.
- H2O + 1,2-dianteisoheptadecanoyl-sn-glycerol 3-phosphate (14-methyl-hexadecanoyl, anteiso-C17) → 1,2-Dianteisoheptadecanoyl-sn-glycerol + phosphate in the cytosol. anteisoheptadecanoyl-phosphatidic acid phosphatase, no gene assigned.
- 1,2-Dianteisoheptadecanoyl-sn-glycerol + UDPglucose ⇌ H+ + Monoglucosyl-1,2 dianteisoheptadecanoylglycerol + UDP in the cytosol. anteisoheptadecanoyl-UDP-glucosyltransferase (monoglucosyl), no gene assigned.